Terpenoid backbone biosynthesis in Escherichia coli DEC4C
Subsystem of AGORA2 Escherichia coli DEC4C, a genome-scale metabolic model of Escherichia coli DEC4C, version 2.01. It holds 20 reactions and 18 genes.

1. 1-deoxy-D-xylulose 5-phosphate synthase (DXPS), EC 4.1.3.37
   Glyceraldehyde 3-phosphate + H+ + Pyruvate → CO2 + 1-deoxy-D-xylulose 5-phosphate  (cytosol)
   Genes: BC28_RS23420 or WP_000006821.1

2. 1-deoxy-D-xylulose reductoisomerase, reversible (DXPRIr), EC 1.1.1.267
   1-deoxy-D-xylulose 5-phosphate + H+ + NADPH ⇌ 2-C-methyl-D-erythritol 4-phosphate + NADP+  (cytosol)
   Genes: BC28_RS24795 or WP_000811924.1

3. 2-C-methyl-D-erythritol 4-phosphate cytidylyltransferase (MEPCT), EC 2.7.7.60
   2-C-methyl-D-erythritol 4-phosphate + CTP + H+ → 4-(cytidine 5-diphospho)-2-C-methyl-D-erythritol + Diphosphate  (cytosol)
   Genes: BC28_RS09905 or WP_000246158.1

4. 4-(cytidine 5-diphospho)-2-C-methyl-D-erythritol kinase (CDPMEK), EC 2.7.1.148
   4-(cytidine 5-diphospho)-2-C-methyl-D-erythritol + ATP → 2-phospho-4-(cytidine 5-diphospho)-2-C-methyl-D-erythritol + ADP + H+  (cytosol)
   Genes: BC28_RS18505

5. 2-C-methyl-D-erythritol 2,4-cyclodiphosphate synthase (MECDPS), EC 4.6.1.12
   2-phospho-4-(cytidine 5-diphospho)-2-C-methyl-D-erythritol → 2-C-methyl-D-erythritol 2,4-cyclodiphosphate + CMP  (cytosol)
   Genes: BC28_RS09910 or WP_001219242.1

6. 2C-methyl-D-erythritol 2,4 cyclodiphosphate dehydratase (MECDPDH2), EC 1.17.7.1
   2-C-methyl-D-erythritol 2,4-cyclodiphosphate + NADH → 1-hydroxy-2-methyl-2-(E)-butenyl 4-diphosphate + H2O + NAD+  (cytosol)
   Genes: BC28_RS10825

7. 1-hydroxy-2-methyl-2-(E)-butenyl 4-diphosphate reductase (dmpp) (DMPPS), EC 1.17.1.2
   1-hydroxy-2-methyl-2-(E)-butenyl 4-diphosphate + H+ + NADH → Dimethylallyl diphosphate + H2O + NAD+  (cytosol)
   Genes: BC28_RS00935 or WP_001166395.1

8. Dimethylallyl-diphosphate:aspulvinone-E dimethylallyltransferase (DMADPMAT)
   Aspulvinone E + 2 Dimethylallyl diphosphate ⇌ Aspulvinone H + 2 Diphosphate  (cytosol)
   Genes: BC28_RS02805

9. 4-hydroxy-3-methylbut-2-enyl diphosphate reductase (NADP), reversible (DMPPS2r), EC 1.17.1.2
   1-hydroxy-2-methyl-2-(E)-butenyl 4-diphosphate + H+ + NADPH ⇌ Dimethylallyl diphosphate + H2O + NADP+  (cytosol)
   Genes: WP_001166395.1 or BC28_RS00935

10. dimethylallyl-diphosphate:leachianone-G 2-dimethylallyltransferase (LCNGDMAT)
   Dimethylallyl diphosphate + Leachianone G ⇌ Diphosphate + Sophoraflavanone G  (cytosol)
   Genes: BC28_RS02060

11. dimethylallyl-diphosphate:naringenin 8-dimethylallyltransferase (NGNDMAT)
   Dimethylallyl diphosphate + Naringenin ⇌ Flavaprenin + Diphosphate  (cytosol)
   Genes: BC28_RS03465

12. 1-hydroxy-2-methyl-2-(E)-butenyl 4-diphosphate reductase (ipdp) (IPDPS), EC 1.17.1.2
   1-hydroxy-2-methyl-2-(E)-butenyl 4-diphosphate + H+ + NADH → H2O + Isopentenyl diphosphate + NAD+  (cytosol)
   Genes: WP_001166395.1 or BC28_RS00935

13. geranylgeranyltranstransferase (GGTT), EC 2.5.1.81
   2-trans,6-trans,10-trans-geranylgeranyl diphosphate(3-) + Isopentenyl diphosphate → all-trans-Pentaprenyl diphosphate + Diphosphate  (cytosol)
   Genes: WP_001047341.1 or BC28_RS07725

14. trans-pentaprenyltranstransferase (PPTT), EC 2.5.1.90
   Isopentenyl diphosphate + all-trans-Pentaprenyl diphosphate → all-trans-Hexaprenyl diphosphate + Diphosphate  (cytosol)
   Genes: WP_001047341.1 or BC28_RS07725

15. trans-hexaprenyltranstransferase (HEXTT), EC 2.5.1.30
   all-trans-Hexaprenyl diphosphate + Isopentenyl diphosphate → all-trans-Heptaprenyl diphosphate + Diphosphate  (cytosol)
   Genes: WP_001047341.1 or BC28_RS07725

16. all-trans-Heptaprenyltransferase (HETT), EC 2.5.1.90
   all-trans-Heptaprenyl diphosphate + Isopentenyl diphosphate → all-trans-Octaprenyl diphosphate + Diphosphate  (cytosol)
   Genes: BC28_RS07725 or WP_001047341.1

17. prenyl transferase (PREN), EC 2.5.1.30
   Farnesyl diphosphate + 4 Isopentenyl diphosphate → all-trans-Heptaprenyl diphosphate + 4 Diphosphate  (cytosol)

18. isopentenyl-diphosphateNAD(P)+ oxidoreductase (IPDPS2), EC 1.17.1.2
   1-hydroxy-2-methyl-2-(E)-butenyl 4-diphosphate + H+ + NADPH → H2O + Isopentenyl diphosphate + NADP+  (cytosol)
   Genes: BC28_RS00935 or WP_001166395.1

19. S-prenyl-L-cysteine:oxygen oxidoreductase (PCYSOR)
   H2O + O2 + Prenyl-L-cysteine → L-cysteine + Hydrogen peroxide + Prenal  (cytosol)
   Genes: WP_001301936.1

20. solanesyl-diphosphate:4-hydroxybenzoate nonaprenyltransferase (SDPNPT)
   4-hydroxybenzoate + all-trans-Nonaprenyl diphosphate; solanesyl diphosphate ⇌ Nonaprenyl-4-hydroxybenzoate + Diphosphate  (cytosol)
   Genes: BC28_RS02805

Genes: BC28_RS18505, BC28_RS02805, BC28_RS00935, WP_001166395.1, BC28_RS24795, WP_000811924.1, BC28_RS23420, WP_000006821.1, WP_001047341.1, BC28_RS07725, BC28_RS02060, BC28_RS10825, BC28_RS09910, WP_001219242.1, BC28_RS09905, WP_000246158.1, BC28_RS03465, WP_001301936.1